Nucleotide metabolism - Indicator indicator (greater honeyguide)
KEGG pathway iin01232
Organism: Indicator indicator (greater honeyguide) (Eukaryotes > Animals > Birds > other Telluraves)
Derived from the reference map by orthology, which does not show that the pathway is active here.
Only part of this genome's gene assignments is listed here.
Class: Pathway map

## Adenine ribonucleotide biosynthesis, IMP => ADP,ATP (module M00049, complete in this genome)
1. IMP => N6-(1,2-Dicarboxyethyl)-AMP. GTP + IMP + L-Aspartate <=> GDP + Orthophosphate + N6-(1,2-Dicarboxyethyl)-AMP (R01135, EC 6.3.4.4). Catalysed by adenylosuccinate synthase: ADSS2 (128975534), ADSS1 (128981346).
2. N6-(1,2-Dicarboxyethyl)-AMP => AMP. N6-(1,2-Dicarboxyethyl)-AMP <=> Fumarate + AMP (R01083, EC 4.3.2.2). Catalysed by adenylosuccinate lyase: ADSL (128971533).
3. AMP <=> ADP. ATP + AMP <=> 2 ADP (R00127, EC 2.7.4.3). Catalysed by adenylate kinase: AK6 (128979616). Alternatively: Nucleoside triphosphate + AMP <=> NDP + ADP (R00333, EC 2.7.4.10). Catalysed by nucleoside-triphosphate--adenylate kinase: AK3 (128979168).
4. ADP <=> ATP. Reaction R00331.

## Adenine ribonucleotide degradation, AMP => Urate (module M00958, partly present)
1. AMP => IMP. Reaction R00181.
2. IMP => Inosine. IMP + H2O <=> Inosine + Orthophosphate (R01126, EC 3.1.3.5). Catalysed by 5'-nucleotidase: NT5C2 (128967857), NT5C1B (128968761), 128974039, NT5M (128974436), NT5C (128976588), NT5C1A (128977764), 128980133.
3. From the substrate of step 1: AMP => Adenosine. AMP + H2O <=> Adenosine + Orthophosphate (R00183, EC 3.1.3.5). Catalysed by 5'-nucleotidase: NT5C2, NT5C1B, 128974039, NT5M, NT5C, NT5C1A, 128980133.
4. Adenosine => Inosine. Adenosine + H2O <=> Inosine + Ammonia (R01560, EC 3.5.4.4). Catalysed by adenosine deaminase: ADA (128974991).
5. Inosine <=> Hypoxanthine. Reaction R01863.
6. Hypoxanthine => Xanthine. Hypoxanthine + NAD+ + H2O <=> Xanthine + NADH + H+ (R01768, EC 1.17.1.4). Catalysed by xanthine dehydrogenase/oxidase: XDH (128979266). Alternatively: Hypoxanthine + Oxygen + H2O <=> Xanthine + Hydrogen peroxide (R01769, EC 1.17.3.2). Catalysed by xanthine dehydrogenase/oxidase: XDH.
7. Xanthine => Urate. Xanthine + NAD+ + H2O <=> Urate + NADH + H+ (R02103, EC 1.17.1.4). Catalysed by xanthine dehydrogenase/oxidase: XDH. Alternatively: Xanthine + H2O + Oxygen <=> Urate + Hydrogen peroxide (R02107, EC 1.17.3.2). Catalysed by xanthine dehydrogenase/oxidase: XDH.

## Deoxyribonucleotide biosynthesis, ADP/GDP/CDP/UDP => dATP/dGTP/dCTP/dUTP (module M00053, partly present)
1. ADP => dADP. dADP + Thioredoxin disulfide + H2O <=> Thioredoxin + ADP (R02017, EC 1.17.4.1). Catalysed by ribonucleoside-diphosphate reductase subunit M1: RRM1 (128980489); ribonucleoside-diphosphate reductase subunit M2: RRM2 (128968883), RRM2B (128970239).
2. dADP <=> dATP. Reaction R01137.
3. New starting compound: GDP => dGDP. dGDP + Thioredoxin disulfide + H2O <=> GDP + Thioredoxin (R02019, EC 1.17.4.1). Catalysed by ribonucleoside-diphosphate reductase subunit M1: RRM1; ribonucleoside-diphosphate reductase subunit M2: RRM2, RRM2B.
4. dGDP <=> dGTP. Reaction R01857.
5. New starting compound: CDP => dCDP. dCDP + Thioredoxin disulfide + H2O <=> Thioredoxin + CDP (R02024, EC 1.17.4.1). Catalysed by ribonucleoside-diphosphate reductase subunit M1: RRM1; ribonucleoside-diphosphate reductase subunit M2: RRM2, RRM2B.
6. dCDP <=> dCTP. Reaction R02326.
7. New starting compound: UDP <=> dUDP. dUDP + Thioredoxin disulfide + H2O <=> Thioredoxin + UDP (R02018, EC 1.17.4.1). Catalysed by ribonucleoside-diphosphate reductase subunit M1: RRM1; ribonucleoside-diphosphate reductase subunit M2: RRM2, RRM2B.
8. dUDP <=> dUTP. Reaction R02331.

## Pyrimidine ribonucleotide biosynthesis, UMP => UDP/UTP,CDP/CTP (module M00052, partly present)
1. UMP <=> UDP. ATP + UMP <=> ADP + UDP (R00158, EC 2.7.4.14). Catalysed by UMP-CMP kinase: CMPK1 (128969296).
2. UDP <=> UTP. Reaction R00156.
3. UTP => CTP. ATP + UTP + Ammonia <=> ADP + Orthophosphate + CTP (R00571, EC 6.3.4.2). Catalysed by CTP synthase: CTPS1 (128977672), CTPS2 (128979103). Alternatively: ATP + UTP + L-Glutamine + H2O <=> ADP + Orthophosphate + CTP + L-Glutamate (R00573, EC 6.3.4.2). Catalysed by CTP synthase: CTPS1, CTPS2.
4. CTP <=> CDP. Reaction R00570.

## Pyrimidine deoxyribonucleotide biosynthesis, UDP => dTTP (module M00938, partly present)
1. UDP <=> dUDP. Reaction R02018 (RRM1, RRM2, RRM2B), as in step 7 of module M00053.
2. dUDP <=> dUTP. Reaction R02331.
3. dUTP => dUMP. dUTP + H2O <=> dUMP + Diphosphate (R02100, EC 3.6.1.23). Catalysed by dUTP diphosphatase: DUT (128972223).
4. dUMP => dTMP. Reaction R02101 or R06613.
5. dTMP => dTDP. ATP + dTMP <=> ADP + dTDP (R02094, EC 2.7.4.9). Catalysed by dTMP kinase: DTYMK (128970777).
6. dTDP <=> dTTP. Reaction R02093.

## Guanine ribonucleotide degradation, GMP => Urate (module M00959, partly present)
1. GMP => Guanosine. GMP + H2O <=> Guanosine + Orthophosphate (R01227, EC 3.1.3.5). Catalysed by 5'-nucleotidase: NT5C2, NT5C1B, 128974039, NT5M, NT5C, NT5C1A, 128980133.
2. Guanosine <=> Guanine. Reaction R02147.
3. Guanine => Xanthine. Guanine + H2O <=> Xanthine + Ammonia (R01676, EC 3.5.4.3). Catalysed by guanine deaminase: GDA (128979456).
4. Xanthine => Urate. Reaction R02103 (XDH), as in step 7 of module M00958. Alternatively: Reaction R02107 (XDH), as in step 7 of module M00958.

## Further reactions
  Xanthosine 5'-phosphate => GMP. ATP + Xanthosine 5'-phosphate + Ammonia <=> AMP + Diphosphate + GMP (R01230, EC 6.3.5.2). Catalysed by GMP synthase (glutamine-hydrolysing): GMPS (128970657).
  Xanthosine 5'-phosphate => GMP. ATP + Xanthosine 5'-phosphate + L-Glutamine + H2O <=> AMP + Diphosphate + GMP + L-Glutamate (R01231, EC 6.3.5.2). Catalysed by GMP synthase (glutamine-hydrolysing): GMPS.
  ADP => AMP. ADP + H2O <=> AMP + Orthophosphate (R00122, EC 3.6.1.5). Catalysed by apyrase: ENTPD1 (128968052), 128976240.
  Adenine <=> AMP. AMP + Diphosphate <=> Adenine + 5-Phospho-alpha-D-ribose 1-diphosphate (R00190, EC 2.4.2.7). Catalysed by adenine phosphoribosyltransferase: APRT (128973386).
  Hypoxanthine => IMP. IMP + Diphosphate <=> Hypoxanthine + 5-Phospho-alpha-D-ribose 1-diphosphate (R01132, EC 2.4.2.8). Catalysed by hypoxanthine phosphoribosyltransferase: HPRT1 (128972491), 128973296.
  GDP => GMP. GDP + H2O <=> GMP + Orthophosphate (R00328, EC 3.6.1.5, 3.6.1.6). Catalysed by apyrase: ENTPD1, 128976240; ectonucleoside triphosphate diphosphohydrolase 5/6: ENTPD6 (128975620), ENTPD5 (128981317); soluble calcium-activated nucleotidase 1: CANT1 (128976615); ectonucleoside triphosphate diphosphohydrolase 4: ENTPD4 (128978745).
  GMP => IMP. IMP + Ammonia + NADP+ <=> GMP + NADPH + H+ (R01134, EC 1.7.1.7). Catalysed by GMP reductase: GMPR (128967580).
  Deoxyguanosine => dGMP. ATP + Deoxyguanosine <=> ADP + dGMP (R01967, EC 2.7.1.113). Catalysed by deoxycitidine/deoxyadenosine/deoxyguanosine kinase: 128972824.
  dGMP => Deoxyguanosine. dGMP + H2O <=> Deoxyguanosine + Orthophosphate (R01968, EC 3.1.3.5, 3.1.3.89). Catalysed by 5'-nucleotidase: NT5C2, NT5C1B, 128974039, NT5M, NT5C, NT5C1A, 128980133; 5'-deoxynucleotidase: HDDC2 (128976043).
  Guanine => GMP. GMP + Diphosphate <=> Guanine + 5-Phospho-alpha-D-ribose 1-diphosphate (R01229, EC 2.4.2.8). Catalysed by hypoxanthine phosphoribosyltransferase: HPRT1, 128973296.
  CDP => CMP. CDP + H2O <=> CMP + Orthophosphate (R00514, EC 3.6.1.5). Catalysed by apyrase: ENTPD1, 128976240.
  UMP => Uridine. UMP + H2O <=> Uridine + Orthophosphate (R00963, EC 3.1.3.5). Catalysed by 5'-nucleotidase: NT5C2, NT5C1B, 128974039, NT5M, NT5C, NT5C1A, 128980133.
  Uridine => UMP. ATP + Uridine <=> ADP + UMP (R00964, EC 2.7.1.48). Catalysed by uridine kinase: UCK2 (128969485), UCKL1 (128975277), UCK1 (128976225).
  Uridine => UMP. GTP + Uridine <=> GDP + UMP (R00968, EC 2.7.1.48). Catalysed by uridine kinase: UCK2, UCKL1, UCK1.
  Uridine <=> Uracil. Uridine + Orthophosphate <=> Uracil + alpha-D-Ribose 1-phosphate (R01876, EC 2.4.2.3). Catalysed by uridine phosphorylase: UPP2 (128967218), UPP1 (128967599).
  CMP => Cytidine. CMP + H2O <=> Cytidine + Orthophosphate (R00511, EC 3.1.3.5). Catalysed by 5'-nucleotidase: NT5C2, NT5C1B, 128974039, NT5M, NT5C, NT5C1A, 128980133.
  Cytidine => CMP. ATP + Cytidine <=> ADP + CMP (R00513, EC 2.7.1.48). Catalysed by uridine kinase: UCK2, UCKL1, UCK1.
  CMP <=> CDP. ATP + CMP <=> ADP + CDP (R00512, EC 2.7.4.14). Catalysed by UMP-CMP kinase: CMPK1.
  Cytidine => CMP. GTP + Cytidine <=> GDP + CMP (R00517, EC 2.7.1.48). Catalysed by uridine kinase: UCK2, UCKL1, UCK1.
  Cytidine => Uridine. Cytidine + H2O <=> Uridine + Ammonia (R01878, EC 3.5.4.5). Catalysed by cytidine deaminase: CDA (128977537).
  dUMP => dUDP. ATP + dUMP <=> ADP + dUDP (R02098, EC 2.7.4.9). Catalysed by dTMP kinase: DTYMK.
  dUMP => Deoxyuridine. dUMP + H2O <=> Deoxyuridine + Orthophosphate (R02102, EC 3.1.3.5, 3.1.3.89). Catalysed by 5'-nucleotidase: NT5C2, NT5C1B, 128974039, NT5M, NT5C, NT5C1A, 128980133; 5'-deoxynucleotidase: HDDC2.
  Deoxyuridine => dUMP. ATP + Deoxyuridine <=> ADP + dUMP (R02099, EC 2.7.1.21). Catalysed by thymidine kinase: TK2 (128973333), TK1 (128976661).
  dCMP => Deoxycytidine. dCMP + H2O <=> Deoxycytidine + Orthophosphate (R01664, EC 3.1.3.5, 3.1.3.89). Catalysed by 5'-nucleotidase: NT5C2, NT5C1B, 128974039, NT5M, NT5C, NT5C1A, 128980133; 5'-deoxynucleotidase: HDDC2.
  Deoxycytidine => dCMP. ATP + Deoxycytidine <=> ADP + dCMP (R01666, EC 2.7.1.74). Catalysed by deoxycitidine/deoxyadenosine/deoxyguanosine kinase: 128972824.
  dCMP <=> dCDP. ATP + dCMP <=> ADP + dCDP (R01665, EC 2.7.4.14). Catalysed by UMP-CMP kinase: CMPK1.
  Deoxycytidine => Deoxyuridine. Deoxycytidine + H2O <=> Deoxyuridine + Ammonia (R02485, EC 3.5.4.5). Catalysed by cytidine deaminase: CDA.
  dTMP => Thymidine. dTMP + H2O <=> Thymidine + Orthophosphate (R01569, EC 3.1.3.5, 3.1.3.89). Catalysed by 5'-nucleotidase: NT5C2, NT5C1B, 128974039, NT5M, NT5C, NT5C1A, 128980133; 5'-deoxynucleotidase: HDDC2.
  Thymidine => dTMP. ATP + Thymidine <=> ADP + dTMP (R01567, EC 2.7.1.21). Catalysed by thymidine kinase: TK2, TK1.
  dTDP => dTMP. dTDP + H2O <=> dTMP + Orthophosphate (R02092, EC 3.6.1.5). Catalysed by apyrase: ENTPD1, 128976240.
  dTTP => dTDP. dTTP + H2O <=> dTDP + Orthophosphate (R02095, EC 3.6.1.5). Catalysed by apyrase: ENTPD1, 128976240.
  dTTP => dTMP. dTTP + H2O <=> dTMP + Diphosphate (R11323, EC 3.6.1.9). Catalysed by ectonucleotide pyrophosphatase/phosphodiesterase family member 1/3: ENPP3 (128976070), ENPP1 (128976071).
  Adenosine <=> AMP. ATP + Adenosine <=> ADP + AMP (R00185, EC 2.7.1.20). Catalysed by adenosine kinase: ADK (128967912).
  Xanthine => Xanthosine 5'-phosphate. Xanthosine 5'-phosphate + Diphosphate <=> Xanthine + 5-Phospho-alpha-D-ribose 1-diphosphate (R02142, EC 2.4.2.8). Catalysed by hypoxanthine phosphoribosyltransferase: HPRT1, 128973296.
  Xanthosine 5'-phosphate => Xanthosine. Xanthosine 5'-phosphate + H2O <=> Xanthosine + Orthophosphate (R02719, EC 3.1.3.5). Catalysed by 5'-nucleotidase: NT5C2, NT5C1B, 128974039, NT5M, NT5C, NT5C1A, 128980133.
  ATP => ADP. ATP + H2O <=> ADP + Orthophosphate (R00086, EC 3.6.1.15, 3.6.1.5). Catalysed by apyrase: ENTPD1, 128976240; nucleoside-triphosphatase: NTPCR (128980698).
  ATP => AMP. ATP + H2O <=> AMP + Diphosphate (R00087, EC 3.6.1.9). Catalysed by ectonucleotide pyrophosphatase/phosphodiesterase family member 1/3: ENPP3, ENPP1.
  GTP => GDP. GTP + H2O <=> GDP + Orthophosphate (R00335, EC 3.6.1.5). Catalysed by apyrase: ENTPD1, 128976240.
  GTP => GMP. GTP + H2O <=> GMP + Diphosphate (R00426, EC 3.6.1.9). Catalysed by ectonucleotide pyrophosphatase/phosphodiesterase family member 1/3: ENPP3, ENPP1.
  UTP => UDP. UTP + H2O <=> UDP + Orthophosphate (R00159, EC 3.6.1.5). Catalysed by apyrase: ENTPD1, 128976240.
  UTP => UMP. UTP + H2O <=> UMP + Diphosphate (R00662, EC 3.6.1.9). Catalysed by ectonucleotide pyrophosphatase/phosphodiesterase family member 1/3: ENPP3, ENPP1.
  CTP => CMP. CTP + H2O <=> CMP + Diphosphate (R00515, EC 3.6.1.9). Catalysed by ectonucleotide pyrophosphatase/phosphodiesterase family member 1/3: ENPP3, ENPP1.
  CTP => CDP. CTP + H2O <=> CDP + Orthophosphate (R00569, EC 3.6.1.5). Catalysed by apyrase: ENTPD1, 128976240.
  2'-Deoxyinosine 5'-phosphate => Deoxyinosine. 2'-Deoxyinosine 5'-phosphate + H2O <=> Deoxyinosine + Orthophosphate (R12958, EC 3.1.3.5, 3.1.3.89). Catalysed by 5'-nucleotidase: NT5C2, NT5C1B, 128974039, NT5M, NT5C, NT5C1A, 128980133; 5'-deoxynucleotidase: HDDC2.
  ITP => IDP. ITP + H2O <=> IDP + Orthophosphate (R00719, EC 3.6.1.5). Catalysed by apyrase: ENTPD1, 128976240.
  IDP => IMP. IDP + H2O <=> IMP + Orthophosphate (R00961, EC 3.6.1.5, 3.6.1.6). Catalysed by apyrase: ENTPD1, 128976240; ectonucleoside triphosphate diphosphohydrolase 5/6: ENTPD6, ENTPD5; soluble calcium-activated nucleotidase 1: CANT1; ectonucleoside triphosphate diphosphohydrolase 4: ENTPD4.
  dAMP <=> dADP. ATP + dAMP <=> ADP + dADP (R01547, EC 2.7.4.3). Catalysed by adenylate kinase: AK6.
  dAMP => Deoxyadenosine. dAMP + H2O <=> Deoxyadenosine + Orthophosphate (R02088, EC 3.1.3.5, 3.1.3.89). Catalysed by 5'-nucleotidase: NT5C2, NT5C1B, 128974039, NT5M, NT5C, NT5C1A, 128980133; 5'-deoxynucleotidase: HDDC2.
  Deoxyadenosine => dAMP. ATP + Deoxyadenosine <=> ADP + dAMP (R02089, EC 2.7.1.76). Catalysed by deoxycitidine/deoxyadenosine/deoxyguanosine kinase: 128972824.
  Deoxyadenosine => Deoxyinosine. Deoxyadenosine + H2O <=> Deoxyinosine + Ammonia (R02556, EC 3.5.4.4). Catalysed by adenosine deaminase: ADA.

## Modules complete in this genome
  Adenine ribonucleotide biosynthesis, IMP => ADP,ATP (M00049)
